One subsystem of 205920.11 (emmamglass/PATHGENN), a genome-scale metabolic model of Ehrlichia chaffeensis str. Arkansas: 5 reactions and 5 genes.
The model file names no subsystems; reactions are grouped by the subsystem or pathway that their identifiers have in BiGG, VMH, KEGG or MetaCyc, so a group may be only a fragment of its pathway.
Gene identifiers with a prefix, such as tmr:Tmar_0918, appear to be sequence matches in KEGG and can belong to other species.

1. 10-Formyltetrahydrofolate:L-methionyl-tRNA N-formyltransferase, EC 2.1.2.9
   L-Methionyl-tRNA + 10-Formyltetrahydrofolate <-> N-Formylmethionyl-tRNA + H+ + Tetrahydrofolate  (cytosol)
   Genes: tmr:Tmar_0918 or ech:ECH_0897

2. N2-Formyl-N1-(5-phospho-D-ribosyl)glycinamide formyltransferase, EC 2.1.2.2
   2 H+ + Tetrahydrofolate + N-Formyl-GAR <-> H2O + 5-10-Methenyltetrahydrofolate + GAR  (cytosol)
   Genes: echj:ECHJAX_0744

3. Methenyltetrahydrofolate Cyclohydrolase, EC 3.5.4.9
   H+ + 10-Formyltetrahydrofolate <-> H2O + 5-10-Methenyltetrahydrofolate  (cytosol)
   Genes: ech:ECH_0324

4. Methylenetetrahydrofolate Dehydrogenase (Nadp+), EC 1.5.1.5
   NADPH + 5-10-Methenyltetrahydrofolate <-> NADP + 5-10-Methylenetetrahydrofolate  (cytosol)
   Genes: ech:ECH_0324

5. 5-Formyltetrahydrofolate Cyclo-Ligase, EC 6.3.3.2
   5-Formyltetrahydrofolate + ATP -> 5-10-Methenyltetrahydrofolate + ADP + Phosphate  (cytosol)
   Genes: ech:ECH_0541

Genes: tmr:Tmar_0918, ech:ECH_0897, ech:ECH_0541, ech:ECH_0324, echj:ECHJAX_0744

Subsystem: One carbon pool by folate